Porphyrin and chlorophyll metabolism in Chromobacterium violaceum (strain ATCC 12472 / DSM 30191 / JCM 1249 / NBRC 12614 / NCIMB 9131 / NCTC 9757)
Subsystem of Path2Models BMID000000140220, a genome-scale metabolic model of Chromobacterium violaceum (strain ATCC 12472 / DSM 30191 / JCM 1249 / NBRC 12614 / NCIMB 9131 / NCTC 9757). It holds 46 reactions and 62 genes.
The model assigns no subsystems; reactions are grouped by the KEGG pathway of their KEGG reaction, so a group may be only a fragment of its pathway. Arrows are two-way because the pipeline did not curate directions.

1. succinyl-CoA:glycine C-succinyltransferase (decarboxylating), EC 2.3.1.37
   H(+) + glycine + succinyl-CoA(5-) ⇌ CoA + CO(2) + 5-aminolevulinate  (intracellular)
   Genes: hemA

2. 5-aminolevulinate hydro-lyase (adding 5-aminolevulinate and cyclizing; porphobilinogen-forming), EC 4.2.1.24
   H(+) + 2 H2O + porphobilinogen(1-) ⇌ 2 5-aminolevulinate  (intracellular)
   Genes: hemB or MetaCyc_GHUD_1697_MONOMER

3. (S)-4-Amino-5-oxopentanoate 4,5-aminomutase, EC 5.4.3.8
   5-aminolevulinate ⇌ (S)-4-amino-5-oxopentanoic acid zwitterion  (intracellular)
   Genes: hemL or CV_RS13800 or MetaCyc_GHUD_67_MONOMER or MetaCyc_GHUD_2878_MONOMER

4. L-glutamate-semialdehyde: NADP+ oxidoreductase(L-glutamyl-tRNA(Glu)-forming), EC 1.2.1.70
   H(+) + NADPH + L-glutamyl-tRNA(Glu) ⇌ (S)-4-amino-5-oxopentanoic acid zwitterion + NADP(+) + tRNA(Glu)  (intracellular)
   Genes: hemA or MetaCyc_GHUD_79_MONOMER

5. L-glutamate:tRNA(Glu) ligase (AMP-forming), EC 6.1.1.17, 6.1.1.24
   ATP + L-glutamate + tRNA(Glu) ⇌ diphosphate(3-) + AMP + L-glutamyl-tRNA(Glu)  (intracellular)
   Genes: gltX or MetaCyc_GHUD_1992_MONOMER or MetaCyc_GHUD_3515_MONOMER

6. protoheme IX farnesyltransferase, EC 2.5.1.-
   H2O + heme b + Farnesyl diphosphate ⇌ diphosphate(3-) + ferroheme o  (intracellular)
   Genes: CV_RS02975 or cyoE or MetaCyc_GHUD_617_MONOMER

7. R07412
   ferroheme o ⇌ heme a  (intracellular)
   Genes: CV_RS02970

8. R05222, EC 2.7.7.62
   H(+) + GTP + adenosylcobinamide phosphate(1-) ⇌ diphosphate(3-) + adenosylcobinamide-GDP  (intracellular)
   Genes: cobU or MetaCyc_GHUD_505_MONOMER

9. R05223, EC 2.7.8.26
   H(+) + GMP(3-) + adenosylcobalamin ⇌ adenosylcobinamide-GDP + alpha-ribazole  (intracellular)
   Genes: cobS or MetaCyc_GHUD_501_MONOMER

10. R04594, EC 3.1.3.73
   alpha-ribazole + phosphate ⇌ alpha-ribazole 5'-phosphate(2-) + H2O  (intracellular)

11. Nicotinate-nucleotide:dimethylbenzimidazole phospho-D-ribosyltransferase, EC 2.4.2.21
   H(+) + alpha-ribazole 5'-phosphate(2-) + nicotinate ⇌ 5,6-dimethylbenzimidazole + nicotinate beta-D-ribonucleotide  (intracellular)
   Genes: cobT or MetaCyc_GHUD_503_MONOMER

12. coproporphyrinogen-III:S-adenosyl-L-methionine oxidoreductase(decarboxylating), EC 1.3.99.22
   2 CO(2) + 2 5'-deoxyadenosine + protoporphyrinogen(2-) + 2 L-methionine zwitterion ⇌ 2 S-adenosyl-L-methionine + coproporphyrinogen III(4-)  (intracellular)
   Genes: hemW or hemN or hemF or MetaCyc_GHUD_941_MONOMER or MetaCyc_GHUD_3743_MONOMER

13. S-adenosyl-L-methionine:uroporphyrin-III C-methyltransferase, EC 2.1.1.107
   H(+) + 2 S-adenosyl-L-homocysteine + dihydrosirohydrochlorin ⇌ 2 S-adenosyl-L-methionine + uroporphyrinogen III(8-)  (intracellular)
   Genes: CV_RS00220 or cysG or cobA

14. S-adenosyl-L-methionine:cobalt-factor-II C20-methyltransferase, EC 2.1.1.151
   H(+) + S-adenosyl-L-homocysteine + cobalt-factor III ⇌ S-adenosyl-L-methionine + cobalt-sirohydrochlorin  (intracellular)
   Genes: cobI

15. cobalt-precorrin-4 methyltransferase, EC 2.1.1.133
   H(+) + S-adenosyl-L-homocysteine + cobalt-precorrin 5 ⇌ S-adenosyl-L-methionine + cobalt-precorrin 4  (intracellular)
   Genes: cobM

16. S-adenosyl-L-methionine:precorrin-4 C20-methyltransferase, EC 2.1.1.130
   H(+) + precorrin-3A(7-) + S-adenosyl-L-homocysteine ⇌ S-adenosyl-L-methionine + dihydrosirohydrochlorin  (intracellular)
   Genes: cobI

17. S-adenosyl-L-methionine:precorrin-4 C11 methyltransferase, EC 2.1.1.133
   H(+) + precorrin-5(8-) + S-adenosyl-L-homocysteine ⇌ precorrin-4(8-) + S-adenosyl-L-methionine  (intracellular)
   Genes: cobM or MetaCyc_GHUD_1611_MONOMER

18. S-Adenosyl-L-methionine:1-precorrin-6Y C5,15-methyltransferase (C-12-decarboxylating), EC 2.1.1.132
   2 H(+) + CO(2) + precorrin-8X(7-) + 2 S-adenosyl-L-homocysteine ⇌ 2 S-adenosyl-L-methionine + precorrin-6B  (intracellular)
   Genes: CV_RS07670

19. S-adenosyl-L-methionine:cobalt-precorrin-5B (C1)-methyltransferase, EC 2.1.1.195
   2 H(+) + S-adenosyl-L-homocysteine + cobalt-precorrin-6A ⇌ S-adenosyl-L-methionine + Cobalt-precorrin 5B  (intracellular)
   Genes: cbiD

20. cobalt-precorrin 5A acylhydrolase, EC 3.7.1.12
   H(+) + acetaldehyde + Cobalt-precorrin 5B ⇌ 2 H(+) + H2O + cobalt-precorrin 5  (intracellular)
   Genes: CV_RS07645

21. S-Adenosyl-L-methionine:uroporphyrin-III C-methyltransferase, EC 1.3.1.76, 2.1.1.107
   H(+) + NADH(2-) + sirohydrochlorin ⇌ NAD(+) + dihydrosirohydrochlorin  (intracellular)
   Genes: cysG

22. Uroporphyrinogen-III carboxy-lyase, EC 4.1.1.37
   4 H(+) + uroporphyrinogen III(8-) ⇌ 4 CO(2) + coproporphyrinogen III(4-)  (intracellular)
   Genes: hemE or MetaCyc_GHUD_1151_MONOMER

23. Coproporphyrinogen:oxygen oxidoreductase(decarboxylating), EC 1.3.3.3
   2 H(+) + dioxygen + coproporphyrinogen III(4-) ⇌ 2 CO(2) + 2 H2O + protoporphyrinogen(2-)  (intracellular)
   Genes: hemF or hemW or hemN or MetaCyc_GHUD_941_MONOMER or MetaCyc_GHUD_3743_MONOMER or MetaCyc_GHUD_769_MONOMER

24. Uroporphyrinogen I carboxy-lyase, EC 4.1.1.37
   4 H(+) + uroporphyrinogen I ⇌ 4 CO(2) + coproporphyrinogen I  (intracellular)
   Genes: hemE or MetaCyc_GHUD_1151_MONOMER

25. L-threonine-O-3-phosphate carboxy-lyase, EC 4.1.1.81
   H(+) + O-phosphonato-L-threonine(2-) ⇌ CO(2) + (R)-1-ammoniopropan-2-yl phosphate(1-)  (intracellular)
   Genes: MetaCyc_GHUD_1019_MONOMER or MetaCyc_GHUD_1621_MONOMER

26. adenosylcobyric acid:(R)-1-aminopropan-2-yl phosphate ligase, EC 6.3.1.10
   H(+) + ADP + adenosylcobinamide phosphate(1-) + phosphate ⇌ (R)-1-ammoniopropan-2-yl phosphate(1-) + ATP + adenosylcobyrate  (intracellular)
   Genes: CV_RS04900 or cobD or cbiB or MetaCyc_GHUD_1622_MONOMER

27. R05225, EC 6.3.5.10
   4 H(+) + 4 ADP + adenosylcobyrate + 4 L-glutamate + 4 phosphate ⇌ adenosylcob(III)yrinate a,c-diamide + 4 H2O + 4 ATP + 4 L-glutamine zwitterion  (intracellular)
   Genes: CV_RS07710 or MetaCyc_GHUD_1623_MONOMER

28. ATP:cob(I)yrinic acid-a,c-diamide Cobeta-adenosyltransferase, EC 2.5.1.17
   H(+) + ATP + Cob(I)yrinate a,c diamide ⇌ adenosylcob(III)yrinate a,c-diamide + triphosphate(4-)  (intracellular)
   Genes: cobO or CV_RS14245

29. ATP:cobinamide Cobeta-adenosyltransferase, EC 2.5.1.17
   H(+) + cob(I)inamide + ATP ⇌ triphosphate(4-) + adenosylcobinamide  (intracellular)
   Genes: cobO or CV_RS14245 or MetaCyc_GHUD_1604_MONOMER

30. R05221, EC 2.7.1.156
   H(+) + ADP + adenosylcobinamide phosphate(1-) ⇌ ATP + adenosylcobinamide  (intracellular)
   Genes: cobU

31. R06558, EC 2.7.1.156
   H(+) + GTP + adenosylcobinamide ⇌ H(+) + GDP(2-) + adenosylcobinamide phosphate(1-)  (intracellular)
   Genes: cobU

32. adenosylcobyric acid:(R)-1-aminopropan-2-ol ligase (ADP-forming), EC 6.3.1.10
   H(+) + adenosylcobinamide + ADP + phosphate ⇌ (2R)-2-hydroxypropylammonium + ATP + adenosylcobyrate  (intracellular)
   Genes: CV_RS04900 or cobD or cbiB

33. adenosylcobinamide amidohydrolase, EC 3.5.1.90
   H2O + adenosylcobinamide ⇌ (2R)-2-hydroxypropylammonium + adenosylcobyrate  (intracellular)
   Genes: CV_RS04900 or cobD or cbiB

34. ATP:cob(I)alamin Co-beta-adenosyltransferase, EC 2.5.1.17
   H(+) + ATP + cob(I)alamin ⇌ triphosphate(4-) + adenosylcobalamin  (intracellular)
   Genes: MetaCyc_GHUD_1604_MONOMER

35. R05224, EC 6.3.5.9
   2 H2O + 2 ATP + 2 L-glutamine zwitterion + hydrogenobyrinate ⇌ 2 H(+) + 2 ADP + 2 L-glutamate + 2 phosphate + hydrogenobyrinate a,c-diamide  (intracellular)
   Genes: CV_RS07610 or MetaCyc_GHUD_1603_MONOMER

36. cobyrinate:L-glutamine amido-ligase (ADP-forming), EC 6.3.5.11
   2 H(+) + 2 ADP + 2 L-glutamate + 2 phosphate + cob(II)yrinic acid a,c diamide(4-) ⇌ cob(II)yrinate(6-) + 2 H2O + 2 ATP + 2 L-glutamine zwitterion  (intracellular)
   Genes: CV_RS07610

37. R05814, EC 5.4.1.2
   cob(II)yrinate(6-) ⇌ cobalt-precorrin-8X  (intracellular)
   Genes: CV_RS07665

38. hydrogenobyrinic-acid-a,c-diamide:cobalt cobalt-ligase (ADP-forming), EC 6.6.1.2
   H2O + ATP + Co(2+) + hydrogenobyrinate a,c-diamide ⇌ 3 H(+) + ADP + phosphate + cob(II)yrinic acid a,c diamide(4-)  (intracellular)
   Genes: CV_RS07685 or MetaCyc_GHUD_1618_MONOMER

39. protoporphyrinogen-IX:oxygen oxidoreductase, EC 1.3.3.4
   3 hydrogen peroxide + Protoporphyrin ⇌ protoporphyrinogen(2-) + 3 dioxygen  (intracellular)
   Genes: hemG or MetaCyc_GHUD_1702_MONOMER

40. protoporphyrinogen IX:menaquinone oxidoreductase, EC 1.3.5.3
   Protoporphyrin + 3 Menaquinol ⇌ protoporphyrinogen(2-) + 3 Menaquinone  (intracellular)
   Genes: hemG

41. Hydroxymethylbilane hydro-lyase(cyclizing), EC 4.2.1.75
   H2O + uroporphyrinogen III(8-) ⇌ preuroporphyrinogen(8-)  (intracellular)
   Genes: CV_RS00225

42. porphobilinogen:(4-[2-carboxyethyl]-3-[carboxymethyl]pyrrol-2-yl)methyltransferase (hydrolysing), EC 2.5.1.61, 4.2.1.24, 4.3.1.8
   H2O + 4 porphobilinogen(1-) ⇌ 4 NH4(+) + preuroporphyrinogen(8-)  (intracellular)
   Genes: hemC

43. protoheme ferro-lyase (protoporphyrin-forming), EC 4.99.1.1
   2 H(+) + heme b ⇌ Fe(2+) + Protoporphyrin  (intracellular)
   Genes: hemH or MetaCyc_GHUD_2536_MONOMER

44. S-Adenosyl-L-methionine:uroporphyrin-III C-methyltransferase, EC 4.99.1.4
   H(+) + 2 H(+) + siroheme ⇌ Fe(2+) + sirohydrochlorin  (intracellular)
   Genes: cysG

45. Magnesium-protoporphyrin IX chelatase, EC 6.6.1.1
   H2O + ATP + Mg(2+) + Protoporphyrin ⇌ 3 H(+) + ADP + phosphate + Mg-protoporphyrin  (intracellular)
   Genes: CV_RS07680

46. Precorrin 8X 11,12-methylmutase, EC 5.4.1.2
   H(+) + precorrin-8X(7-) ⇌ hydrogenobyrinate  (intracellular)
   Genes: CV_RS07665 or MetaCyc_GHUD_1614_MONOMER